One subsystem of Enterococcus faecalis (RamanLab/Metabolic-Modelling-of-the-ISS-Microbiome), a genome-scale metabolic model of Enterococcus faecalis: 10 reactions and 13 genes.
The model file names no subsystems; reactions are grouped by the subsystem or pathway that their identifiers have in BiGG, VMH, KEGG or MetaCyc, so a group may be only a fragment of its pathway.

1. Carbon-dioxide:ammonia ligase (ADP-forming,carbamate-phosphorylating), EC 6.3.4.16
   H2O + 2 ATP + CO2 + NH3 → 2 ADP + Phosphate + 3 H+ + Carbamoylphosphate  (cytosol)
   Genes: EA81_RS04040
   Rhea 10627; KEGG R00149; MetaNetX MNXR96884

2. L-Asparagine amidohydrolase, EC 3.5.1.38, 3.5.1.1
   H2O + L-Asparagine → NH3 + L-Aspartate  (cytosol)
   Genes: EA81_RS04125
   Rhea 21017, 21019; KEGG R00485; MetaNetX MNXR96056

3. L-Aspartate:2-oxoglutarate aminotransferase, EC 2.6.1.1
   2-Oxoglutarate + L-Aspartate ⇌ L-Glutamate + Oxaloacetate  (cytosol)
   Genes: EA81_RS02290 and EA81_RS13030 and EA81_RS08355
   Rhea 21827; KEGG R00355; MetaNetX MNXR96079

4. L-Alanine:2-oxoglutarate aminotransferase, EC 2.6.1.2
   2-Oxoglutarate + L-Alanine ⇌ Pyruvate + L-Glutamate  (cytosol)
   Genes: EA81_RS04950
   Rhea 19456; KEGG R00258; MetaNetX MNXR95698

5. L-Alanine:glyoxylate aminotransferase, EC 2.6.1.44
   L-Alanine + Glyoxalate ⇌ Pyruvate + Glycine  (cytosol)
   Genes: EA81_RS10840
   Rhea 24251, 24249; KEGG R00369; MetaNetX MNXR95618

6. L-glutamine:D-fructose-6-phosphate isomerase (deaminating), EC 2.6.1.16
   L-Glutamine + D-fructose-6-phosphate ⇌ L-Glutamate + D-Glucosamine phosphate  (cytosol)
   Genes: EA81_RS07795
   Rhea 13240, 13238; KEGG R00768; MetaNetX MNXR138476

7. L-Glutamate:ammonia ligase (ADP-forming), EC 6.3.1.2
   ATP + NH3 + L-Glutamate → ADP + Phosphate + L-Glutamine + H+  (cytosol)
   Genes: EA81_RS07840
   Rhea 16172; KEGG R00253; MetaNetX MNXR100024

8. L-Glutamine amidohydrolase, EC 3.5.1.2, 6.3.5.4, 3.5.1.38, 6.3.5.5
   H2O + L-Glutamine → NH3 + L-Glutamate  (cytosol)
   Genes: EA81_RS06540 or EA81_RS06545
   Rhea 15890, 15892; KEGG R00256; MetaNetX MNXR100030

9. L-Glutamate:NADP+ oxidoreductase (deaminating), EC 1.4.1.4, 1.4.1.3
   H2O + NADP + L-Glutamate ⇌ NADPH + NH3 + 2-Oxoglutarate + H+  (cytosol)
   Genes: EA81_RS05455
   Rhea 11615; KEGG R00248; MetaNetX MNXR100086

10. L-aspartate 4-carboxy-lyase (L-alanine-forming), EC 4.1.1.12
   L-Aspartate + H+ → CO2 + L-Alanine  (cytosol)
   Genes: EA81_RS03125
   Rhea 12624; KEGG R00397; MetaNetX MNXR96078

Subsystem: Alanine, aspartate and glutamate metabolism